Arginine and proline metabolism - Actinobacillus pleuropneumoniae AP76 (serotype 7)
KEGG pathway apa00330
Organism: Actinobacillus pleuropneumoniae AP76 (serotype 7) (Prokaryotes > Bacteria > other Gammaproteobacteria > Actinobacillus)
Genes are placed on KEGG's reference pathway by orthology. The organism may not use every step.
Class: Metabolism > Amino acid metabolism

[Proline biosynthesis, glutamate => proline (module M00015, complete in this genome)]
1. L-Glutamate => L-Glutamyl 5-phosphate. ATP + L-Glutamate <=> ADP + L-Glutamyl 5-phosphate (R00239, EC 2.7.2.11). Catalysed by glutamate 5-kinase: proB (APP7_0943).
2. L-Glutamyl 5-phosphate => L-Glutamate 5-semialdehyde. L-Glutamate 5-semialdehyde + Orthophosphate + NADP+ <=> L-Glutamyl 5-phosphate + NADPH + H+ (R03313, EC 1.2.1.41). Catalysed by glutamate-5-semialdehyde dehydrogenase: proA (APP7_2039).
3. L-Glutamate 5-semialdehyde <=> (S)-1-Pyrroline-5-carboxylate. L-Glutamate 5-semialdehyde <=> (S)-1-Pyrroline-5-carboxylate + H2O (R03314). Non-enzymatic.
4. (S)-1-Pyrroline-5-carboxylate <=> L-Proline. L-Proline + NADP+ <=> (S)-1-Pyrroline-5-carboxylate + NADPH + H+ (R01251, EC 1.5.1.2). Catalysed by pyrroline-5-carboxylate reductase: proC (APP7_0162).

[Proline degradation, proline => glutamate (module M00970, complete in this genome)]
1. L-Proline => (S)-1-Pyrroline-5-carboxylate. L-Proline + Quinone <=> (S)-1-Pyrroline-5-carboxylate + Hydroquinone (R01253, EC 1.5.5.2). Catalysed by RHH-type transcriptional regulator, proline utilization regulon repressor / proline dehydrogenase / delta 1-pyrroline-5-carboxylate dehydrogenase: putA (APP7_0106).
2. (S)-1-Pyrroline-5-carboxylate <=> L-Glutamate 5-semialdehyde. L-Glutamate 5-semialdehyde <=> (S)-1-Pyrroline-5-carboxylate + H2O (R03314). Non-enzymatic.
3. L-Glutamate 5-semialdehyde => L-Glutamate. L-Glutamate 5-semialdehyde + NADP+ + H2O <=> L-Glutamate + NADPH + H+ (R13148, EC 1.2.1.88). Catalysed by RHH-type transcriptional regulator, proline utilization regulon repressor / proline dehydrogenase / delta 1-pyrroline-5-carboxylate dehydrogenase: putA.

[Further reactions]
* N4-Acetylaminobutanal => 4-Acetamidobutanoate. N4-Acetylaminobutanal + NAD+ + H2O <=> 4-Acetamidobutanoate + NADH + H+ (R05050, EC 1.2.1.3). Catalysed by aldehyde dehydrogenase (NAD+): aldA (APP7_2098).
* (S)-1-Pyrroline-5-carboxylate <=> L-Proline. L-Proline + NAD+ <=> (S)-1-Pyrroline-5-carboxylate + NADH + H+ (R01248, EC 1.5.1.2). Catalysed by pyrroline-5-carboxylate reductase: proC.
* 4-Aminobutyraldehyde => 4-Aminobutanoate. 4-Aminobutyraldehyde + NADP+ + H2O <=> 4-Aminobutanoate + NADPH + H+ (R01986, EC 1.2.1.3). Catalysed by aldehyde dehydrogenase (NAD+): aldA.
* 4-Aminobutyraldehyde => 4-Aminobutanoate. 4-Aminobutyraldehyde + NAD+ + H2O <=> 4-Aminobutanoate + NADH + H+ (R02549, EC 1.2.1.3). Catalysed by aldehyde dehydrogenase (NAD+): aldA.
* L-Glutamate 5-semialdehyde => L-Glutamate. L-Glutamate 5-semialdehyde + NAD+ + H2O <=> L-Glutamate + NADH + H+ (R00245, EC 1.2.1.88). Catalysed by RHH-type transcriptional regulator, proline utilization regulon repressor / proline dehydrogenase / delta 1-pyrroline-5-carboxylate dehydrogenase: putA.
* (S)-1-Pyrroline-5-carboxylate => L-Glutamate. (S)-1-Pyrroline-5-carboxylate + NAD+ + 2 H2O <=> L-Glutamate + NADH + H+ (R00707, EC 1.2.1.88). Catalysed by RHH-type transcriptional regulator, proline utilization regulon repressor / proline dehydrogenase / delta 1-pyrroline-5-carboxylate dehydrogenase: putA.
* L-1-Pyrroline-3-hydroxy-5-carboxylate => Hydroxyproline. Hydroxyproline + NAD+ <=> L-1-Pyrroline-3-hydroxy-5-carboxylate + NADH + H+ (R03291, EC 1.5.1.2). Catalysed by pyrroline-5-carboxylate reductase: proC.
* L-1-Pyrroline-3-hydroxy-5-carboxylate => Hydroxyproline. Hydroxyproline + NADP+ <=> L-1-Pyrroline-3-hydroxy-5-carboxylate + NADPH + H+ (R03293, EC 1.5.1.2). Catalysed by pyrroline-5-carboxylate reductase: proC.
* L-4-Hydroxyglutamate semialdehyde => L-erythro-4-Hydroxyglutamate. L-erythro-4-Hydroxyglutamate + NADH + H+ <=> L-4-Hydroxyglutamate semialdehyde + NAD+ + H2O (R05051, EC 1.2.1.88). Catalysed by RHH-type transcriptional regulator, proline utilization regulon repressor / proline dehydrogenase / delta 1-pyrroline-5-carboxylate dehydrogenase: putA.
* L-erythro-4-Hydroxyglutamate => (4R)-4-Hydroxy-2-oxoglutarate. L-erythro-4-Hydroxyglutamate + 2-Oxoglutarate <=> (4R)-4-Hydroxy-2-oxoglutarate + L-Glutamate (R05052, EC 2.6.1.1). Catalysed by aspartate aminotransferase: aspC (APP7_0702).
* L-1-Pyrroline-3-hydroxy-5-carboxylate => L-erythro-4-Hydroxyglutamate. L-1-Pyrroline-3-hydroxy-5-carboxylate + NAD+ + 2 H2O <=> L-erythro-4-Hydroxyglutamate + NADH + H+ (R04444, EC 1.2.1.88). Catalysed by RHH-type transcriptional regulator, proline utilization regulon repressor / proline dehydrogenase / delta 1-pyrroline-5-carboxylate dehydrogenase: putA.
* L-1-Pyrroline-3-hydroxy-5-carboxylate => L-erythro-4-Hydroxyglutamate. L-1-Pyrroline-3-hydroxy-5-carboxylate + NADP+ + 2 H2O <=> L-erythro-4-Hydroxyglutamate + NADPH + H+ (R04445, EC 1.2.1.88). Catalysed by RHH-type transcriptional regulator, proline utilization regulon repressor / proline dehydrogenase / delta 1-pyrroline-5-carboxylate dehydrogenase: putA.

[Modules complete in this genome]
* Proline biosynthesis, glutamate => proline (M00015)
* Proline degradation, proline => glutamate (M00970)
